# Metabolic pathways - Verticillium alfalfae (part 7 of 9)
KEGG pathway val01100
Organism: Verticillium alfalfae (Eukaryotes > Fungi > Ascomycetes > Sordariomycetes)
The steps and any description are KEGG's general ones. This genome's genes are matched to them by orthology.

[Further reactions]
  dUDP <=> dUMP. ATP + dUMP <=> ADP + dUDP (R02098, EC 2.7.4.9). Catalysed by dTMP kinase: VDBG_06440.
  D-Proline <=> 1-Pyrroline-2-carboxylate. D-Proline + Oxygen <=> 1-Pyrroline-2-carboxylate + Hydrogen peroxide (R02894, EC 1.4.3.3). Catalysed by D-amino-acid oxidase: VDBG_03332, VDBG_03471.
  Cadaverine <=> 5-Aminopentanal. Cadaverine + H2O + Oxygen <=> 5-Aminopentanal + Ammonia + Hydrogen peroxide (R06740, EC 1.4.3.21). Catalysed by primary-amine oxidase: VDBG_00267, VDBG_02350, VDBG_02684, VDBG_06198, VDBG_08713, VDBG_09036, VDBG_09164, VDBG_09214.
  (S)-2,3,4,5-Tetrahydropyridine-2-carboxylate <=> L-Pipecolate. L-Pipecolate + Oxygen <=> (S)-2,3,4,5-Tetrahydropyridine-2-carboxylate + Hydrogen peroxide (R02204, EC 1.5.3.7). Catalysed by sarcosine oxidase / L-pipecolate oxidase: VDBG_06355, VDBG_08069, VDBG_08115, VDBG_08545.
  D-Serine <=> Pyruvate. D-Serine <=> Pyruvate + Ammonia (R00221, EC 4.3.1.18). Catalysed by D-serine ammonia-lyase: VDBG_07613, VDBG_08911.
  L-Serine <=> Dehydroalanine. L-Serine <=> Dehydroalanine + H2O (R00590, EC 4.3.1.17). Catalysed by L-serine/L-threonine ammonia-lyase: VDBG_02557.
  L-Serine <=> 5,10-Methylenetetrahydromethanopterin. L-Serine + 5,6,7,8-Tetrahydromethanopterin <=> 5,10-Methylenetetrahydromethanopterin + Glycine + H2O (R09099, EC 2.1.2.1). Catalysed by glycine hydroxymethyltransferase: VDBG_03593, VDBG_07049.
  UDP-N-acetyl-alpha-D-glucosamine <=> Chitin. UDP-N-acetyl-alpha-D-glucosamine + Chitin <=> UDP + Chitin (R02335, EC 2.4.1.16). Catalysed by chitin synthase: VDBG_00304, VDBG_00764, VDBG_00808, VDBG_00809, VDBG_02113, VDBG_05981, VDBG_07841, VDBG_08367.
  Chitin <=> N-Acetyl-D-glucosamine. Chitin + H2O <=> N-Acetyl-D-glucosamine + Chitin (R01206, EC 3.2.1.14, 3.2.1.231). Catalysed by chitinase: VDBG_00710, VDBG_03258, VDBG_03556, VDBG_04479, VDBG_04876, VDBG_07187, VDBG_07684, VDBG_09551, VDBG_09915; exo-chitodextrinase (reducing end): VDBG_07094.
  Chitin <=> Chitobiose. Chitin + H2O <=> Chitobiose + Chitin (R02334, EC 3.2.1.14). Catalysed by chitinase: VDBG_00710, VDBG_03258, VDBG_03556, VDBG_04479, VDBG_04876, VDBG_07187, VDBG_07684, VDBG_09551, VDBG_09915.
  Chitobiose <=> N-Acetyl-D-glucosamine. Chitobiose + H2O <=> 2 N-Acetyl-D-glucosamine (R00022, EC 3.2.1.52). Catalysed by beta-N-acetylhexosaminidase: VDBG_08006; hexosaminidase: VDBG_00283, VDBG_03177, VDBG_04943.
  Uroporphyrinogen I <=> Coproporphyrinogen I. Uroporphyrinogen I <=> Coproporphyrinogen I + 4 CO2 (R04972, EC 4.1.1.37). Catalysed by uroporphyrinogen decarboxylase: VDBG_04494.
  Heme <=> Cytochrome c. Cytochrome c <=> Apocytochrome c + Heme (R02480, EC 4.4.1.17). Catalysed by cytochrome c heme-lyase: VDBG_02887, VDBG_09579.
  Heme <=> Heme O. Heme + H2O + trans,trans-Farnesyl diphosphate <=> Heme O + Diphosphate (R07411, EC 2.5.1.141). Catalysed by heme o synthase: VDBG_07103.
  Heme O <=> Heme A. Heme O + H2O + 2 Acceptor <=> Heme A + 2 Reduced acceptor (R07412, EC 1.17.99.9). Catalysed by heme a synthase: VDBG_08042.
  L-Proline <=> Hydroxyproline. L-Proline + 2-Oxoglutarate + Oxygen <=> Hydroxyproline + Succinate + CO2 (R01252, EC 1.14.11.2). Catalysed by prolyl 4-hydroxylase: VDBG_05706, VDBG_09816.
  Hydroxyproline <=> L-1-Pyrroline-3-hydroxy-5-carboxylate. Hydroxyproline + NAD+ <=> L-1-Pyrroline-3-hydroxy-5-carboxylate + NADH + H+ (R03291, EC 1.5.1.2). Catalysed by pyrroline-5-carboxylate reductase: VDBG_06353, VDBG_08445.
  Hydroxyproline <=> L-1-Pyrroline-3-hydroxy-5-carboxylate. Hydroxyproline + NADP+ <=> L-1-Pyrroline-3-hydroxy-5-carboxylate + NADPH + H+ (R03293, EC 1.5.1.2). Catalysed by pyrroline-5-carboxylate reductase: VDBG_06353, VDBG_08445.
  alpha-D-Ribose 1-phosphate <=> D-Ribose 5-phosphate (R01057, EC 5.4.2.2). Catalysed by phosphoglucomutase: VDBG_06171.
  UMP <=> UTP. UTP + H2O <=> UMP + Diphosphate (R00662, EC 3.6.1.-). Catalysed by nucleoside triphosphate pyrophosphatase: VDBG_07368.
  UMP <=> Uracil. UMP + Diphosphate <=> Uracil + 5-Phospho-alpha-D-ribose 1-diphosphate (R00966, EC 2.4.2.9). Catalysed by uracil phosphoribosyltransferase: VDBG_00008, VDBG_06666.
  UMP <=> Uridine. UTP + Uridine <=> UDP + UMP (R00967). Catalysed by uridine kinase: VDBG_08341.
  UMP <=> Uridine. GTP + Uridine <=> GDP + UMP (R00968, EC 2.7.1.48). Catalysed by uridine kinase: VDBG_08341.
  UMP <=> Uridine. ITP + Uridine <=> IDP + UMP (R00970). Catalysed by uridine kinase: VDBG_08341.
  UMP <=> Uridine. dGTP + Uridine <=> dGDP + UMP (R01880). Catalysed by uridine kinase: VDBG_08341.
  UMP <=> Uridine. dTTP + Uridine <=> dTDP + UMP (R02097). Catalysed by uridine kinase: VDBG_08341.
  UMP <=> Uridine. dCTP + Uridine <=> dCDP + UMP (R02327). Catalysed by uridine kinase: VDBG_08341.
  UMP <=> Uridine. dUTP + Uridine <=> dUDP + UMP (R02332). Catalysed by uridine kinase: VDBG_08341.
  Riboflavin <=> FMN. FMN + H2O <=> Riboflavin + Orthophosphate (R00548, EC 3.1.3.2). Catalysed by acid phosphatase: VDBG_08704; low molecular weight phosphotyrosine protein phosphatase: VDBG_02118.
  Thiamin diphosphate <=> Thiamin triphosphate. Thiamin diphosphate + ADP <=> Thiamin triphosphate + AMP (R11319, EC 2.7.4.3). Catalysed by adenylate kinase: VDBG_04000.
  1-Phosphatidyl-D-myo-inositol <=> Inositol 1-phosphate. 1-Phosphatidyl-D-myo-inositol + H2O <=> Inositol 1-phosphate + 1,2-Diacyl-sn-glycerol (R03332, EC 3.1.4.11, 4.6.1.13). Catalysed by 1-phosphatidylinositol phosphodiesterase: VDBG_01003, VDBG_06112; phosphatidylinositol phospholipase C, delta: VDBG_01659, VDBG_03354, VDBG_09770.
  Inositol 1-phosphate <=> myo-Inositol. Inositol 1-phosphate + H2O <=> myo-Inositol + Orthophosphate (R01185, EC 3.1.3.25). Catalysed by myo-inositol-1(or 4)-monophosphatase: VDBG_08507.
  myo-Inositol + CDP-diacylglycerol <=> 1-Phosphatidyl-D-myo-inositol. CDP-diacylglycerol + myo-Inositol <=> CMP + 1-Phosphatidyl-D-myo-inositol (R01802, EC 2.7.8.11). Catalysed by CDP-diacylglycerol--inositol 3-phosphatidyltransferase: VDBG_05364.
  1-Phosphatidyl-D-myo-inositol <=> 1-Phosphatidyl-1D-myo-inositol 3-phosphate. ATP + 1-Phosphatidyl-D-myo-inositol <=> ADP + 1-Phosphatidyl-1D-myo-inositol 3-phosphate (R03362, EC 2.7.1.137). Catalysed by phosphatidylinositol 3-kinase: VDBG_01674.
  1-Phosphatidyl-D-myo-inositol <=> 1-Phosphatidyl-1D-myo-inositol 4-phosphate. 1-Phosphatidyl-1D-myo-inositol 4-phosphate + H2O <=> 1-Phosphatidyl-D-myo-inositol + Orthophosphate (R11680, EC 3.1.3.-). Catalysed by phosphatidylinositol 4-phosphatase: VDBG_07242.
  1-Phosphatidyl-1D-myo-inositol 4-phosphate <=> 1-Phosphatidyl-D-myo-inositol 4,5-bisphosphate. 1-Phosphatidyl-D-myo-inositol 4,5-bisphosphate + H2O <=> 1-Phosphatidyl-1D-myo-inositol 4-phosphate + Orthophosphate (R04404, EC 3.1.3.36). Catalysed by inositol polyphosphate 5-phosphatase INPP5B/F: VDBG_09511; synaptojanin: VDBG_05964.
  (GlcN)1 (Ino(acyl)-P)1 (Man)3 (EtN)1 (P)1 <=> (GlcN)1 (Ino(acyl)-P)1 (Man)4 (EtN)1 (P)1. Dolichyl phosphate D-mannose + G00149 <=> Dolichyl phosphate + G00140 (R07129, EC 2.4.1.-). Catalysed by GPI mannosyltransferase 4: VDBG_06726.
  (GlcN)1 (Ino(acyl)-P)1 (Man)4 (EtN)1 (P)1 <=> (GlcN)1 (Ino(acyl)-P)1 (Man)4 (EtN)2 (P)2. Phosphatidylethanolamine + G00140 <=> 1,2-Diacyl-sn-glycerol + G00141 (R05923, EC 2.7.-.-). Catalysed by GPI ethanolamine phosphate transferase 2/3 subunit F: VDBG_00683; GPI ethanolamine phosphate transferase 3 subunit O: VDBG_06869.
  (GlcN)1 (Ino(acyl)-P)1 (Man)4 (EtN)2 (P)2 <=> (GlcN)1 (Ino(acyl)-P)1 (Man)4 (EtN)3 (P)3. Phosphatidylethanolamine + G00141 <=> 1,2-Diacyl-sn-glycerol + G00151 (R05924, EC 2.7.-.-). Catalysed by GPI ethanolamine phosphate transferase 2/3 subunit F: VDBG_00683; ethanolamine phosphate transferase 2 subunit G: VDBG_08658.
  Menaquinone <=> Menaquinol. Menaquinone + H+ + NADH <=> Menaquinol + NAD+ (R02964, EC 1.6.5.2). Catalysed by NAD(P)H dehydrogenase (quinone): VDBG_03894.
  4-Hydroxybenzoate <=> Benzoate. Benzoate + [Reduced NADPH---hemoprotein reductase] + Oxygen <=> 4-Hydroxybenzoate + [Oxidized NADPH---hemoprotein reductase] + H2O (R01295, EC 1.14.14.92). Catalysed by benzoate 4-monooxygenase: VDBG_01360.
  2-Polyprenyl-6-methoxyphenol <=> 2-Polyprenyl-6-methoxy-1,4-benzoquinone. 2-Polyprenyl-6-methoxyphenol + Oxygen <=> 2-Polyprenyl-6-methoxy-1,4-benzoquinone + H2O (R08773, EC 1.14.13.-). Catalysed by 4-hydroxy-3-polyprenylbenzoate 5-hydroxylase / 2-methoxy-6-polyprenylphenol 4-hydroxylase: VDBG_04706.
  2-Polyprenyl-6-methoxy-1,4-benzoquinone <=> 2-Polyprenyl-3-methyl-6-methoxy-1,4-benzoquinone. 2-Polyprenyl-6-methoxy-1,4-benzoquinone + S-Adenosyl-L-methionine <=> 2-Polyprenyl-3-methyl-6-methoxy-1,4-benzoquinone + S-Adenosyl-L-homocysteine (R08774). Catalysed by 2-methoxy-6-polyprenyl-1,4-benzoquinol methylase: VDBG_07908.
  L-Homocysteine <=> L-Methionine. S-Methyl-L-methionine + L-Homocysteine <=> 2 L-Methionine (R11063, EC 2.1.1.10). Catalysed by homocysteine S-methyltransferase: VDBG_02454.
  Sucrose <=> D-Glucose + D-Fructose. Sucrose + H2O <=> D-Fructose + D-Glucose (R00801, EC 3.2.1.20, 3.2.1.26). Catalysed by alpha-glucosidase: VDBG_04783, VDBG_08058; beta-fructofuranosidase: VDBG_02880, VDBG_07982.
  alpha,alpha-Trehalose <=> D-Glucose. alpha,alpha-Trehalose + H2O <=> 2 D-Glucose (R00010, EC 3.2.1.28). Catalysed by alpha,alpha-trehalase: VDBG_00324, VDBG_05876.
  UDP-glucose <=> alpha,alpha'-Trehalose 6-phosphate. UDP-glucose + alpha-D-Glucose 6-phosphate <=> UDP + alpha,alpha'-Trehalose 6-phosphate (R02737, EC 2.4.1.15). Catalysed by trehalose 6-phosphate synthase: VDBG_03081; trehalose 6-phosphate synthase/phosphatase: VDBG_07485.
  alpha,alpha'-Trehalose 6-phosphate <=> alpha,alpha-Trehalose. alpha,alpha'-Trehalose 6-phosphate + H2O <=> alpha,alpha-Trehalose + Orthophosphate (R02778, EC 3.1.3.12). Catalysed by trehalose 6-phosphate synthase/phosphatase: VDBG_07485.
  Cellulose <=> Cellobiose. Cellulose + H2O <=> Cellulose + Cellobiose (R02886, EC 3.2.1.91). Catalysed by cellulose 1,4-beta-cellobiosidase: VDBG_02425, VDBG_03183, VDBG_06333, VDBG_09783; cellulose 1,4-beta-cellobiosidase: VDBG_03115, VDBG_05669, VDBG_09060, VDBG_09958.
  Cellobiose <=> D-Glucose. Cellobiose + H2O <=> 2 D-Glucose (R00306, EC 3.2.1.21). Catalysed by beta-glucosidase: VDBG_05620, VDBG_05653, VDBG_08672; beta-glucosidase: VDBG_00526, VDBG_01380, VDBG_01947, VDBG_02084, VDBG_02246, VDBG_02556, VDBG_03067, VDBG_03292, VDBG_03835, VDBG_04300, VDBG_05647, VDBG_07559, VDBG_07671, VDBG_08009, VDBG_08417, VDBG_08474, VDBG_08570, VDBG_08593, VDBG_09046, VDBG_09983.
  Cellulose <=> Cellodextrin. Cellulose + H2O <=> Cellulose + Cellodextrin (R11307, EC 3.2.1.4). Catalysed by endoglucanase: VDBG_03554, VDBG_06001; cellulase: VDBG_01422.
  Cellodextrin <=> Cellobiose. Cellodextrin + (n-2) H2O <=> (n-2) D-Glucose + Cellobiose (R02887, EC 3.2.1.21). Catalysed by beta-glucosidase: VDBG_05620, VDBG_05653, VDBG_08672; beta-glucosidase: VDBG_00526, VDBG_01380, VDBG_01947, VDBG_02084, VDBG_02246, VDBG_02556, VDBG_03067, VDBG_03292, VDBG_03835, VDBG_04300, VDBG_05647, VDBG_07559, VDBG_07671, VDBG_08009, VDBG_08417, VDBG_08474, VDBG_08570, VDBG_08593, VDBG_09046, VDBG_09983.
  Cellodextrin <=> Cellobiose (R11308, EC 3.2.1.4, 3.2.1.91). Catalysed by endoglucanase: VDBG_03554, VDBG_06001; cellulose 1,4-beta-cellobiosidase: VDBG_02425, VDBG_03183, VDBG_06333, VDBG_09783; cellulase: VDBG_01422; cellulose 1,4-beta-cellobiosidase: VDBG_03115, VDBG_05669, VDBG_09060, VDBG_09958.
  UDP-glucose <=> 1,3-beta-D-Glucan. UDP-glucose + 1,3-beta-D-Glucan <=> UDP + 1,3-beta-D-Glucan (R03118, EC 2.4.1.34). Catalysed by 1,3-beta-glucan synthase: VDBG_07424, VDBG_07426.
  1,3-beta-D-Glucan <=> D-Glucose. 1,3-beta-D-Glucan + H2O <=> D-Glucose + 1,3-beta-D-Glucan (R00308, EC 3.2.1.39, 3.2.1.58). Catalysed by glucan endo-1,3-beta-D-glucosidase: VDBG_00902, VDBG_09777; glucan 1,3-beta-glucosidase: VDBG_02008, VDBG_02343, VDBG_02550, VDBG_08083.
  beta-D-Glucoside <=> D-Glucose. beta-D-Glucoside + H2O <=> D-Glucose + ROH (R03527, EC 3.2.1.21). Catalysed by beta-glucosidase: VDBG_05620, VDBG_05653, VDBG_08672; beta-glucosidase: VDBG_00526, VDBG_01380, VDBG_01947, VDBG_02084, VDBG_02246, VDBG_02556, VDBG_03067, VDBG_03292, VDBG_03835, VDBG_04300, VDBG_05647, VDBG_07559, VDBG_07671, VDBG_08009, VDBG_08417, VDBG_08474, VDBG_08570, VDBG_08593, VDBG_09046, VDBG_09983.
  D-Glucuronolactone <=> D-Glucarate. D-Glucuronolactone + NAD+ + 2 H2O <=> D-Glucarate + NADH + H+ (R02957, EC 1.2.1.3). Catalysed by aldehyde dehydrogenase (NAD+): VDBG_01542, VDBG_02594, VDBG_03953, VDBG_05141, VDBG_08711, VDBG_09176.
  D-Glucarate <=> 5-Dehydro-4-deoxy-D-glucarate. D-Glucarate <=> 5-Dehydro-4-deoxy-D-glucarate + H2O (R02752, EC 4.2.1.40). Catalysed by glucarate dehydratase: VDBG_01855.
  D-Glucarate <=> 2-Dehydro-3-deoxy-D-glucarate. D-Glucarate <=> 2-Dehydro-3-deoxy-D-glucarate + H2O (R08056, EC 4.2.1.40). Catalysed by glucarate dehydratase: VDBG_01855.
  L-Xylulose <=> L-Arabitol. L-Arabitol + NAD+ <=> L-Xylulose + NADH + H+ (R01903, EC 1.1.1.12). Catalysed by L-arabinitol 4-dehydrogenase: VDBG_07375.
  L-Arabitol <=> L-Arabinose. L-Arabitol + NAD+ <=> L-Arabinose + NADH + H+ (R01758, EC 1.1.1.-). Catalysed by L-arabinose reductase: VDBG_03238, VDBG_07786.
  O-Succinyl-L-homoserine <=> 2-Oxobutanoate. O-Succinyl-L-homoserine + H2O <=> 2-Oxobutanoate + Succinate + Ammonia (R00999, EC 2.5.1.48). Catalysed by cystathionine gamma-synthase: VDBG_04545, VDBG_09679.
  O-Succinyl-L-homoserine <=> L-Homocysteine. O-Succinyl-L-homoserine + Hydrogen sulfide <=> L-Homocysteine + Succinate (R01288, EC 2.5.1.48). Catalysed by cystathionine gamma-synthase: VDBG_04545, VDBG_09679.
  Indole-3-acetaldehyde <=> Indole-3-acetate. Indole-3-acetaldehyde + NAD+ + H2O <=> Indole-3-acetate + NADH + H+ (R02678, EC 1.2.1.3). Catalysed by aldehyde dehydrogenase (NAD+): VDBG_01542, VDBG_02594, VDBG_03953, VDBG_05141, VDBG_08711, VDBG_09176.
  L-Tryptophan <=> Indolepyruvate. L-Tryptophan + H2O + Oxygen <=> Indolepyruvate + Ammonia + Hydrogen peroxide (R00677, EC 1.4.3.2). Catalysed by L-amino-acid oxidase: VDBG_03155, VDBG_09898.
  (Indol-3-yl)acetamide <=> Indole-3-acetate. (Indol-3-yl)acetamide + H2O <=> Indole-3-acetate + Ammonia (R03096, EC 3.5.1.4). Catalysed by amidase: VDBG_02094, VDBG_02983, VDBG_04483, VDBG_05710.
  3-Indoleacetonitrile <=> Indole-3-acetate. 3-Indoleacetonitrile + 2 H2O <=> Indole-3-acetate + Ammonia (R03093, EC 3.5.5.1). Catalysed by nitrilase: VDBG_05754, VDBG_08308.
  L-Formylkynurenine <=> Formylanthranilate. L-Formylkynurenine + H2O <=> Formylanthranilate + L-Alanine (R03936, EC 3.7.1.3). Catalysed by kynureninase: VDBG_09666.
  Formylanthranilate <=> Anthranilate. Formylanthranilate + H2O <=> Formate + Anthranilate (R00988, EC 3.5.1.9). Catalysed by kynurenine formamidase: VDBG_00043.
  Anthranilate <=> L-Kynurenine. L-Kynurenine + H2O <=> Anthranilate + L-Alanine (R00987, EC 3.7.1.3). Catalysed by kynureninase: VDBG_09666.
  L-Kynurenine <=> 4-(2-Aminophenyl)-2,4-dioxobutanoate. L-Kynurenine + 2-Oxoglutarate <=> 4-(2-Aminophenyl)-2,4-dioxobutanoate + L-Glutamate (R01956, EC 2.6.1.7). Catalysed by kynurenine aminotransferase: VDBG_05822.
  3-Hydroxyanthranilate <=> Cinnavalininate. 2 3-Hydroxyanthranilate + 4 Oxygen <=> Cinnavalininate + 2 Superoxide + 2 Hydrogen peroxide + 2 H+ (R02670, EC 1.11.1.21, 1.11.1.6). Catalysed by catalase: VDBG_02745, VDBG_08913, VDBG_09604; catalase-peroxidase: VDBG_02364, VDBG_09593.
  Nicotinate D-ribonucleotide <=> Nicotinate. Nicotinate D-ribonucleotide + Diphosphate + ADP + Orthophosphate <=> Nicotinate + 5-Phospho-alpha-D-ribose 1-diphosphate + ATP + H2O + H+ (R01724, EC 6.3.4.21). Catalysed by nicotinate phosphoribosyltransferase: VDBG_07348.
  Nicotinate D-ribonucleotide <=> Deamino-NAD+. Deamino-NAD+ + H2O <=> AMP + Nicotinate D-ribonucleotide (R03004, EC 3.6.1.22). Catalysed by NAD+ diphosphatase: VDBG_06733.
  Nicotinate D-ribonucleotide <=> Nicotinate D-ribonucleoside. Nicotinate D-ribonucleotide + H2O <=> Nicotinate D-ribonucleoside + Orthophosphate (R03346, EC 3.1.3.-). Catalysed by pyrimidine and pyridine-specific 5'-nucleotidase: VDBG_00742.
  Nicotinate D-ribonucleoside <=> Nicotinate. Nicotinate D-ribonucleoside + H2O <=> Nicotinate + D-Ribose (R10046, EC 3.2.2.3). Catalysed by uridine nucleosidase: VDBG_04616.
  Nicotinate D-ribonucleotide <=> Nicotinate D-ribonucleoside. Nicotinate D-ribonucleotide + ADP <=> Nicotinate D-ribonucleoside + ATP (R03347, EC 2.7.1.173). Catalysed by nicotinamide/nicotinate riboside kinase: VDBG_01601.
  NAD+ <=> NADP+. ATP + NAD+ <=> ADP + NADP+ (R00104, EC 2.7.1.23). Catalysed by NAD+ kinase: VDBG_04224, VDBG_05846.
  NAD+ <=> Nicotinamide. NAD+ + Histone N6-acetyl-L-lysine + H2O <=> Nicotinamide + Histone-L-lysine + O-Acetyl-ADP-ribose + H+ (R10633, EC 2.3.1.286). Catalysed by NAD-dependent protein deacetylase SIR2: VDBG_08142; NAD-dependent protein deacetylase sirtuin 5: VDBG_08152; NAD-dependent protein deacetylase sirtuin 6: VDBG_06299.
  NAD+ <=> Nicotinamide. NAD+ + Protein N6-acetyl-L-lysine + H2O <=> Nicotinamide + Protein lysine + O-Acetyl-ADP-ribose + H+ (R10634, EC 2.3.1.286). Catalysed by NAD-dependent protein deacetylase SIR2: VDBG_08142; NAD-dependent protein deacetylase sirtuin 5: VDBG_08152; NAD-dependent protein deacetylase sirtuin 6: VDBG_06299.
  NAD+ <=> NADP+. NADPH + NAD+ + H+ <=> NADP+ + NADH + H+ (R13176, EC 7.1.1.1). Catalysed by proton-translocating NAD(P)+ transhydrogenase: VDBG_07549.
  dGDP <=> dGTP. dGTP + Pyruvate <=> dGDP + Phosphoenolpyruvate (R01858, EC 2.7.1.40). Catalysed by pyruvate kinase: VDBG_03977.
  dGDP <=> dGMP. ATP + dGMP <=> ADP + dGDP (R02090, EC 2.7.4.8). Catalysed by guanylate kinase: VDBG_02482, VDBG_03338.
  Links Enzyme N6-(lipoyl)lysine + 4-Methyl-2-oxopentanoate and [Dihydrolipoyllysine-residue (2-methylpropanoyl)transferase] S-(3-methylbutanoyl)dihydrolipoyllysine. 4-Methyl-2-oxopentanoate + Enzyme N6-(lipoyl)lysine <=> [Dihydrolipoyllysine-residue (2-methylpropanoyl)transferase] S-(3-methylbutanoyl)dihydrolipoyllysine + CO2 (R01702, EC 1.2.4.4). Catalysed by 2-oxoisovalerate dehydrogenase E1 component subunit alpha: VDBG_07909; 2-oxoisovalerate dehydrogenase E1 component subunit beta: VDBG_08079.
  1,4-beta-D-Mannan <=> D-Mannose. 1,4-beta-D-Mannan + (n-1) H2O <=> n D-Mannose (R01332, EC 3.2.1.78). Catalysed by mannan endo-1,4-beta-mannosidase: VDBG_03176; mannan endo-1,4-beta-mannosidase: VDBG_03935, VDBG_05535, VDBG_07745, VDBG_09134.
  Formate <=> CO2. Formate + NAD+ <=> H+ + CO2 + NADH (R00519, EC 1.17.1.9). Catalysed by formate dehydrogenase: VDBG_04089.
  Formate <=> Oxalate. Oxalate <=> Formate + CO2 (R00522, EC 4.1.1.2). Catalysed by oxalate decarboxylase: VDBG_00479.
  4-Guanidinobutanamide <=> 4-Guanidinobutanoate. 4-Guanidinobutanamide + H2O <=> 4-Guanidinobutanoate + Ammonia (R03180, EC 3.5.1.4). Catalysed by amidase: VDBG_02094, VDBG_02983, VDBG_04483, VDBG_05710.
  D-Arginine <=> 5-Guanidino-2-oxopentanoate. D-Arginine + H2O + Oxygen <=> 5-Guanidino-2-oxopentanoate + Ammonia + Hydrogen peroxide (R02923, EC 1.4.3.3). Catalysed by D-amino-acid oxidase: VDBG_03332, VDBG_03471.
  Pyridoxal phosphate <=> Pyridoxamine phosphate. Pyridoxamine phosphate + H2O + Oxygen <=> Pyridoxal phosphate + Ammonia + Hydrogen peroxide (R00277, EC 1.4.3.5). Catalysed by pyridoxamine 5'-phosphate oxidase: VDBG_00867, VDBG_01249.
  Pyridoxamine phosphate <=> Pyridoxamine. ATP + Pyridoxamine <=> ADP + Pyridoxamine phosphate (R02493, EC 2.7.1.35). Catalysed by pyridoxine kinase: VDBG_04773.
  D-Gluconic acid <=> D-Glucono-1,5-lactone. D-Glucono-1,5-lactone + H2O <=> D-Gluconic acid (R01519, EC 3.1.1.17). Catalysed by gluconolactonase: VDBG_08613.
  D-Gluconic acid <=> 6-Phospho-D-gluconate. ATP + D-Gluconic acid <=> ADP + 6-Phospho-D-gluconate (R01737, EC 2.7.1.12). Catalysed by gluconokinase: VDBG_04821.
  2-Dehydro-3-deoxy-D-gluconate <=> (4S)-4,6-Dihydroxy-2,5-dioxohexanoate. 2-Dehydro-3-deoxy-D-gluconate + NAD+ <=> (4S)-4,6-Dihydroxy-2,5-dioxohexanoate + NADH + H+ (R01542, EC 1.1.1.127). Catalysed by 2-dehydro-3-deoxy-D-gluconate 5-dehydrogenase: VDBG_01941.
  O-Phospho-L-serine <=> L-Cysteine. O-Phospho-L-serine + Hydrogen sulfide <=> L-Cysteine + Orthophosphate (R07274, EC 2.5.1.47). Catalysed by cysteine synthase: VDBG_02836.
  Thiamine <=> 5-(2-Hydroxyethyl)-4-methylthiazole + 4-Amino-5-hydroxymethyl-2-methylpyrimidine. Thiamine + H2O <=> 4-Amino-5-hydroxymethyl-2-methylpyrimidine + 5-(2-Hydroxyethyl)-4-methylthiazole + H+ (R02133, EC 3.5.99.2). Catalysed by hydroxymethylpyrimidine/phosphomethylpyrimidine kinase / thiaminase: VDBG_06636.
  4-Amino-5-aminomethyl-2-methylpyrimidine <=> 4-Amino-5-hydroxymethyl-2-methylpyrimidine. 4-Amino-5-aminomethyl-2-methylpyrimidine + H2O <=> 4-Amino-5-hydroxymethyl-2-methylpyrimidine + Ammonia (R09993, EC 3.5.99.2, 3.5.99.-). Catalysed by hydroxymethylpyrimidine/phosphomethylpyrimidine kinase / thiaminase: VDBG_06636; thiamine phosphate phosphatase / amino-HMP aminohydrolase: VDBG_05851.
  Tryptamine <=> Indole-3-acetaldehyde. Tryptamine + H2O + Oxygen <=> Indole-3-acetaldehyde + Ammonia + Hydrogen peroxide (R02173, EC 1.4.3.4). Catalysed by monoamine oxidase: VDBG_09103, VDBG_09435.
  Androstenedione <=> 5alpha-Androstane-3,17-dione. 5alpha-Androstane-3,17-dione + NADP+ <=> Androstenedione + NADPH + H+ (R10242, EC 1.3.1.22). Catalysed by 3-oxo-5-alpha-steroid 4-dehydrogenase 3 / polyprenol reductase: VDBG_08774.
  Estrone <=> Estradiol-17beta. Estradiol-17beta + NAD+ <=> Estrone + NADH + H+ (R02352, EC 1.1.1.62). Catalysed by 17beta-estradiol 17-dehydrogenase / very-long-chain 3-oxoacyl-CoA reductase: VDBG_01135.
  Estriol <=> 16alpha-Hydroxyestrone. Estriol + NAD+ <=> 16alpha-Hydroxyestrone + NADH + H+ (R04681, EC 1.1.1.62). Catalysed by 17beta-estradiol 17-dehydrogenase / very-long-chain 3-oxoacyl-CoA reductase: VDBG_01135.
  Estriol <=> 16alpha-Hydroxyestrone. Estriol + NADP+ <=> 16alpha-Hydroxyestrone + NADPH + H+ (R04682, EC 1.1.1.62). Catalysed by 17beta-estradiol 17-dehydrogenase / very-long-chain 3-oxoacyl-CoA reductase: VDBG_01135.
  Estrone <=> Estradiol-17beta. Estradiol-17beta + NADP+ <=> Estrone + NADPH + H+ (R02353, EC 1.1.1.62). Catalysed by 17beta-estradiol 17-dehydrogenase / very-long-chain 3-oxoacyl-CoA reductase: VDBG_01135.
  dTMP <=> dTDP. dTDP + H2O <=> dTMP + Orthophosphate (R02092, EC 3.6.1.5). Catalysed by Golgi apyrase: VDBG_08237.
  dTDP <=> dTTP. dTTP + H2O <=> dTDP + Orthophosphate (R02095, EC 3.6.1.5). Catalysed by Golgi apyrase: VDBG_08237.
  dTTP <=> dTMP. dTTP + H2O <=> dTMP + Diphosphate (R11323, EC 3.6.1.-). Catalysed by nucleoside triphosphate pyrophosphatase: VDBG_07368.
  Thymidine <=> dTMP. dTMP + H2O <=> Thymidine + Orthophosphate (R01569, EC 3.1.3.89). Catalysed by 5'-deoxynucleotidase: VDBG_01148, VDBG_01891.
  8-Amino-7-oxononanoate <=> 7,8-Diaminononanoate. Spermidine + 8-Amino-7-oxononanoate <=> N-(3-Aminopropyl)-4-aminobutanal + 7,8-Diaminononanoate (R13517, EC 2.6.1.127). Catalysed by bifunctional dethiobiotin synthetase / spermidine---8-amino-7-oxononanoate transaminase: VDBG_07632.
  7,8-Diaminononanoate <=> 8-Amino-7-(carboxyamino)nonanoate. 7,8-Diaminononanoate + CO2 <=> 8-Amino-7-(carboxyamino)nonanoate (R12933, EC 6.3.3.3). Catalysed by bifunctional dethiobiotin synthetase / spermidine---8-amino-7-oxononanoate transaminase: VDBG_07632.
  Biotin <=> Biotinyl-5'-AMP. ATP + Biotin <=> Diphosphate + Biotinyl-5'-AMP (R01074, EC 6.3.4.10, 6.3.4.11, 6.3.4.15, 6.3.4.9). Catalysed by biotin---protein ligase: VDBG_09198.
  Biotinyl-5'-AMP <=> Holo-[carboxylase]. Biotinyl-5'-AMP + Apo-[carboxylase] <=> AMP + Holo-[carboxylase] (R05145, EC 6.3.4.10, 6.3.4.11, 6.3.4.15, 6.3.4.9). Catalysed by biotin---protein ligase: VDBG_09198.
  (S)-Ureidoglycolate <=> Urea. (S)-Ureidoglycolate <=> Glyoxylate + Urea (R00776, EC 4.3.2.3). Catalysed by ureidoglycolate lyase: VDBG_00423.
  Urea <=> Urea-1-carboxylate. ATP + Urea + HCO3- <=> ADP + Orthophosphate + Urea-1-carboxylate (R00774, EC 6.3.4.6). Catalysed by urea carboxylase / allophanate hydrolase: VDBG_05273.
  Urea-1-carboxylate <=> CO2. Urea-1-carboxylate + H2O <=> 2 CO2 + 2 Ammonia (R00005, EC 3.5.1.54). Catalysed by urea carboxylase / allophanate hydrolase: VDBG_05273.
  Urea <=> HCO3-. Urea + 2 H2O <=> HCO3- + 2 Ammonia (R13420, EC 3.5.1.5). Catalysed by urease: VDBG_03693.
  HCO3- <=> CO2. HCO3- + H+ <=> CO2 + H2O (R10092, EC 4.2.1.1). Catalysed by carbonic anhydrase: VDBG_02912, VDBG_09314; carbonic anhydrase: VDBG_09264.
  Starch <=> alpha-D-Glucose. Starch + H2O <=> D-Glucose + Starch (R01790, EC 3.2.1.3). Catalysed by glucoamylase: VDBG_00799, VDBG_01600, VDBG_06382.
  Starch <=> Dextrin. Starch <=> Dextrin + Maltose (R02112, EC 3.2.1.1). Catalysed by alpha-amylase: VDBG_05781, VDBG_07267.
  Maltodextrin <=> Maltose. Maltodextrin + H2O <=> Maltose (R11262, EC 3.2.1.1). Catalysed by alpha-amylase: VDBG_05781, VDBG_07267.
  Maltose <=> D-Glucose. Maltose + H2O <=> 2 D-Glucose (R00028, EC 3.2.1.20). Catalysed by alpha-glucosidase: VDBG_04783, VDBG_08058.
  6-Pyruvoyltetrahydropterin <=> 6-Lactoyl-5,6,7,8-tetrahydropterin. 6-Lactoyl-5,6,7,8-tetrahydropterin + NADP+ <=> 6-Pyruvoyltetrahydropterin + NADPH + H+ (R04285, EC 1.1.1.184). Catalysed by carbonyl reductase 1: VDBG_02730.
  7,8-Dihydrobiopterin <=> Sepiapterin. 7,8-Dihydrobiopterin + NADP+ <=> Sepiapterin + NADPH + H+ (R02975, EC 1.1.1.184). Catalysed by carbonyl reductase 1: VDBG_02730.
  4a-Hydroxytetrahydrobiopterin <=> Dihydrobiopterin. 4a-Hydroxytetrahydrobiopterin <=> Dihydrobiopterin + H2O (R04734, EC 4.2.1.96). Catalysed by 4a-hydroxytetrahydrobiopterin dehydratase: VDBG_05178.
  Tetrahydrobiopterin <=> 7,8-Dihydrobiopterin. Tetrahydrobiopterin + NADP+ <=> 7,8-Dihydrobiopterin + NADPH + H+ (R11765, EC 1.5.1.3). Catalysed by dihydrofolate reductase: VDBG_08754.
  Naringenin <=> Naringenin 7-O-beta-D-glucoside. Naringenin 7-O-beta-D-glucoside + H2O <=> Naringenin + beta-D-Glucose (R13081, EC 3.2.1.21). Catalysed by beta-glucosidase: VDBG_00526, VDBG_01380, VDBG_01947, VDBG_02084, VDBG_02246, VDBG_02556, VDBG_03067, VDBG_03292, VDBG_03835, VDBG_04300, VDBG_05647, VDBG_07559, VDBG_07671, VDBG_08009, VDBG_08417, VDBG_08474, VDBG_08570, VDBG_08593, VDBG_09046, VDBG_09983.
  Tyramine <=> 4-Hydroxyphenylacetaldehyde. Tyramine + H2O + Oxygen <=> 4-Hydroxyphenylacetaldehyde + Ammonia + Hydrogen peroxide (R02382, EC 1.4.3.21, 1.4.3.4). Catalysed by monoamine oxidase: VDBG_09103, VDBG_09435; primary-amine oxidase: VDBG_00267, VDBG_02350, VDBG_02684, VDBG_06198, VDBG_08713, VDBG_09036, VDBG_09164, VDBG_09214.
  Very-long-chain acyl-CoA <=> Very-long-chain trans-2,3-dehydroacyl-CoA. Very-long-chain acyl-CoA + NADP+ <=> Very-long-chain trans-2,3-dehydroacyl-CoA + NADPH + H+ (R10828, EC 1.3.1.93). Catalysed by very-long-chain enoyl-CoA reductase: VDBG_05577.
  1,3-Diaminopropane <=> 3-Aminopropanal. 1,3-Diaminopropane + Oxygen + H2O <=> 3-Aminopropanal + Ammonia + Hydrogen peroxide (R03139, EC 1.4.3.21). Catalysed by primary-amine oxidase: VDBG_00267, VDBG_02350, VDBG_02684, VDBG_06198, VDBG_08713, VDBG_09036, VDBG_09164, VDBG_09214.
  (S)-4-Hydroxymandelonitrile <=> Dhurrin. Dhurrin + H2O <=> (S)-4-Hydroxymandelonitrile + beta-D-Glucose (R10035, EC 3.2.1.21). Catalysed by beta-glucosidase: VDBG_05620, VDBG_05653, VDBG_08672; beta-glucosidase: VDBG_00526, VDBG_01380, VDBG_01947, VDBG_02084, VDBG_02246, VDBG_02556, VDBG_03067, VDBG_03292, VDBG_03835, VDBG_04300, VDBG_05647, VDBG_07559, VDBG_07671, VDBG_08009, VDBG_08417, VDBG_08474, VDBG_08570, VDBG_08593, VDBG_09046, VDBG_09983.
  Sphinganine <=> Sphinganine 1-phosphate. ATP + Sphinganine <=> ADP + Sphinganine 1-phosphate (R02976, EC 2.7.1.91). Catalysed by sphingosine kinase: VDBG_01425.
  Sphinganine 1-phosphate <=> Ethanolamine phosphate. Sphinganine 1-phosphate <=> Ethanolamine phosphate + Hexadecanal (R02464, EC 4.1.2.27). Catalysed by sphinganine-1-phosphate aldolase: VDBG_05290.
  Sphinganine <=> Dihydroceramide. Dihydroceramide + H2O <=> Fatty acid + Sphinganine (R06518, EC 3.5.1.23). Catalysed by dihydroceramidase: VDBG_10206; neutral ceramidase: VDBG_08059.
  Dihydroceramide <=> Phytoceramide. Dihydroceramide + 2 Ferrocytochrome b5 + Oxygen + 2 H+ <=> Phytoceramide + 2 Ferricytochrome b5 + H2O (R06526, EC 1.14.18.5). Catalysed by sphinganine C4-monooxygenase: VDBG_02819.
  Sphinganine <=> Sphinganine 1-phosphate. Sphinganine 1-phosphate + H2O <=> Sphinganine + Orthophosphate (R06520, EC 3.1.3.4, 3.1.3.-). Catalysed by dihydrosphingosine 1-phosphate phosphatase: VDBG_05537.
  Sphinganine <=> Phytosphingosine. Sphinganine + 2 Ferrocytochrome b5 + Oxygen + 2 H+ <=> Phytosphingosine + 2 Ferricytochrome b5 + H2O (R06525, EC 1.14.18.5). Catalysed by sphinganine C4-monooxygenase: VDBG_02819.
  Phytosphingosine <=> Phytoceramide. C26-CoA + Phytosphingosine <=> CoA + Phytoceramide (R06527, EC 2.3.1.297). Catalysed by very-long-chain ceramide synthase: VDBG_02291, VDBG_07031.
  Phytosphingosine <=> Phytoceramide. Phytoceramide + H2O <=> Fatty acid + Phytosphingosine (R06528, EC 3.5.1.23). Catalysed by neutral ceramidase: VDBG_08059.
  Formaldehyde <=> S-(Hydroxymethyl)glutathione. Glutathione + Formaldehyde <=> S-(Hydroxymethyl)glutathione (R06982, EC 4.4.1.22). Catalysed by S-(hydroxymethyl)glutathione synthase: VDBG_01395.
  S-Formylglutathione <=> Formate. S-Formylglutathione + H2O <=> Formate + Glutathione (R00527, EC 3.1.2.12). Catalysed by S-formylglutathione hydrolase: VDBG_08794.
  Molybdoenzyme molybdenum cofactor <=> Thio-molybdenum cofactor. Molybdoenzyme molybdenum cofactor + L-Cysteine + Reduced acceptor + H+ <=> Thio-molybdenum cofactor + L-Alanine + H2O + Acceptor (R11583, EC 2.8.1.9). Catalysed by molybdenum cofactor sulfurtransferase: VDBG_04857.
